One subsystem of phaeogem Ectocarpus sp2 MALE, a genome-scale metabolic model of Ectocarpus: 16 reactions and 39 genes.

1. UDP-glucose dolichyl-phosphate glucosyltransferase
   UDP-α-D-glucose + a dolichyl phosphate → a dolichyl β-D-glucosyl phosphate + UDP  (cytosol)
   Genes: (Ecto_sp2_M_contig1154_1183_1) or (Ecto_sp2_M_contig916_16102_1)

2. dolichyl pyrophosphate Man9GlcNAc2 alpha-1,3-glucosyltransferase
   a dolichyl β-D-glucosyl phosphate + α-D-Man-(1→2)-α-D-Man-(1→2)-α-D-Man-(1→3)-[α-D-Man-(1→2)-α-D-Man-(1→3)-[α-D-Man-(1→2)-α-D-Man-(1→6)]-α-D-Man-(1→6)]-β-D-Man-(1→4)-β-D-GlcNAc-(1→4)-α-D-GlcNAc-diphosphodolichol → α-D-Glc-(1→3)-α-D-Man-(1→2)-α-D-Man-(1→2)-α-D-Man-(1→3)-[α-D-Man-(1→2)-α-D-Man-(1→3)-[α-D-Man-(1→2)-α-D-Man-(1→6)]-α-D-Man-(1→6)]-β-D-Man-(1→4)-β-D-GlcNAc-(1→4)-α-D-GlcNAc-diphosphodolichol + a dolichyl phosphate + H+  (cytosol)
   Genes: (Ecto_sp2_M_contig3470_8994_1) or (Ecto_sp2_M_contig1677_4212_1)

3. dolichyl-P-Glc:Glc1Man2GlcNAc2-PPdolichol α-1,3-glucosyltransferase
   a dolichyl β-D-glucosyl phosphate + α-D-Glc-(1→3)-α-D-Man-(1→2)-α-D-Man-(1→2)-α-D-Man-(1→3)-[α-D-Man-(1→2)-α-D-Man-(1→3)-[α-D-Man-(1→2)-α-D-Man-(1→6)]-α-D-Man-(1→6)]-β-D-Man-(1→4)-β-D-GlcNAc-(1→4)-α-D-GlcNAc-diphosphodolichol → H+ + α-D-Glc-(1→3)-α-D-Glc-(1→3)-α-D-Man-(1→2)-α-D-Man-(1→2)-α-D-Man-(1→3)-[α-D-Man-(1→2)-α-D-Man-(1→3)-[α-D-Man-(1→2)-α-D-Man-(1→6)]-α-D-Man-(1→6)]-β-D-Man-(1→4)-β-D-GlcNAc-(1→4)-α-D-GlcNAc-diphosphodolichol + a dolichyl phosphate  (cytosol)
   Genes: Ecto_sp2_M_contig1677_4212_1

4. dolichyl-phosphate-glucose-glycolipid alpha-glucosyltransferase
   a dolichyl β-D-glucosyl phosphate + α-D-Glc-(1→3)-α-D-Glc-(1→3)-α-D-Man-(1→2)-α-D-Man-(1→2)-α-D-Man-(1→3)-[α-D-Man-(1→2)-α-D-Man-(1→3)-[α-D-Man-(1→2)-α-D-Man-(1→6)]-α-D-Man-(1→6)]-β-D-Man-(1→4)-β-D-GlcNAc-(1→4)-α-D-GlcNAc-diphosphodolichol → α-D-Glc-(1→2)-α-D-Glc-(1→3)-α-D-Glc-(1→3)-α-D-Man-(1→2)-α-D-Man-(1→2)-α-D-Man-(1→3)-[α-D-Man-(1→2)-α-D-Man-(1→3)-[α-D-Man-(1→2)-α-D-Man-(1→6)]-α-D-Man-(1→6)]-β-D-Man-(1→4)-β-D-GlcNAc-(1→4)-α-D-GlcNAc-diphosphodolichol + a dolichyl phosphate + H+  (cytosol)
   Genes: (Ecto_sp2_M_contig3073_8268_1) or (Ecto_sp2_M_contig3470_8994_1) or (Ecto_sp2_M_contig1677_4212_1)

5. dolichyl-diphosphooligosaccharide-protein glycotransferase
   α-D-Glc-(1→2)-α-D-Glc-(1→3)-α-D-Glc-(1→3)-α-D-Man-(1→2)-α-D-Man-(1→2)-α-D-Man-(1→3)-[α-D-Man-(1→2)-α-D-Man-(1→3)-[α-D-Man-(1→2)-α-D-Man-(1→6)]-α-D-Man-(1→6)]-β-D-Man-(1→4)-β-D-GlcNAc-(1→4)-α-D-GlcNAc-diphosphodolichol + a [protein]-L-asparagine → a dolichyl diphosphate + Glc3Man9(GlcNAc)2-[protein] + H+  (cytosol)
   Genes: (Ecto_sp2_M_contig5609_12258_1) or (Ecto_sp2_M_contig3869_9700_1) or (Ecto_sp2_M_contig5121_11567_1) or (Ecto_sp2_M_contig397_9863_1) or (Ecto_sp2_M_contig222_6210_1) or (Ecto_sp2_M_contig3487_9022_1) or (Ecto_sp2_M_contig17778_4670_1) or (Ecto_sp2_M_contig5429_12000_1) or (Ecto_sp2_M_contig19270_5206_1) or (Ecto_sp2_M_contig16643_4150_1) or (Ecto_sp2_M_contig1669_4173_1) or (Ecto_sp2_M_contig6366_13218_1)

6. GDP-Man:DolP mannosyltransferase
   GDP-α-D-mannose + a dolichyl phosphate → a dolichyl β-D-mannosyl phosphate + GDP  (cytosol)
   Genes: (Ecto_sp2_M_contig9911_16781_1) or (Ecto_sp2_M_contig148_3263_1) or (Ecto_sp2_M_contig1154_1183_1) or (Ecto_sp2_M_contig24217_6745_1) or (Ecto_sp2_M_contig567_12334_1)

7. ALG3
   a dolichyl β-D-mannosyl phosphate + α-D-Man-(1→2)-α-D-Man-(1→2)-α-D-Man-(1→3)-[α-D-Man-(1→6)]-β-D-Man-(1→4)-β-D-GlcNAc-(1→4)-α-D-GlcNAc-diphosphodolichol → α-D-Man-(1→2)-α-D-Man-(1→2)-α-D-Man-(1→3)-[α-D-Man-(1→3)-α-D-Man-(1→6)]-β-D-Man-(1→4)-β-D-GlcNAc-(1→4)-α-D-GlcNAc-diphosphodolichol + a dolichyl phosphate + H+  (cytosol)
   Genes: Ecto_sp2_M_contig2461_6847_1

8. ALG9
   a dolichyl β-D-mannosyl phosphate + α-D-Man-(1→2)-α-D-Man-(1→2)-α-D-Man-(1→3)-[α-D-Man-(1→3)-α-D-Man-(1→6)]-β-D-Man-(1→4)-β-D-GlcNAc-(1→4)-α-D-GlcNAc-diphosphodolichol → α-D-Man-(1→2)-α-D-Man-(1→2)-α-D-Man-(1→3)-[α-D-Man-(1→2)-α-D-Man-(1→3)-α-D-Man-(1→6)]-β-D-Man-(1→4)-β-D-GlcNAc-(1→4)-α-D-GlcNAc-diphosphodolichol + a dolichyl phosphate + H+  (cytosol)
   Genes: Ecto_sp2_M_contig443_10562_1

9. ALG12
   a dolichyl β-D-mannosyl phosphate + α-D-Man-(1→2)-α-D-Man-(1→2)-α-D-Man-(1→3)-[α-D-Man-(1→2)-α-D-Man-(1→3)-α-D-Man-(1→6)]-β-D-Man-(1→4)-β-D-GlcNAc-(1→4)-α-D-GlcNAc-diphosphodolichol → α-D-Man-a-(1→2)-α-D-Man-(1→2)-α-D-Man-(1→3)-[α-D-Man-(1→2)-α-D-Man-(1→3)-[α-D-Man-(1→6)]-α-D-Man-(1→6)]-β-D-Man-(1→4)-β-D-GlcNAc-(1→4)-α-D-GlcNAc-diphosphodolichol + a dolichyl phosphate + H+  (cytosol)
   Genes: (Ecto_sp2_M_contig358_9197_1) or (Ecto_sp2_M_contig1252_1849_1)

10. ALG9
   a dolichyl β-D-mannosyl phosphate + α-D-Man-a-(1→2)-α-D-Man-(1→2)-α-D-Man-(1→3)-[α-D-Man-(1→2)-α-D-Man-(1→3)-[α-D-Man-(1→6)]-α-D-Man-(1→6)]-β-D-Man-(1→4)-β-D-GlcNAc-(1→4)-α-D-GlcNAc-diphosphodolichol → α-D-Man-(1→2)-α-D-Man-(1→2)-α-D-Man-(1→3)-[α-D-Man-(1→2)-α-D-Man-(1→3)-[α-D-Man-(1→2)-α-D-Man-(1→6)]-α-D-Man-(1→6)]-β-D-Man-(1→4)-β-D-GlcNAc-(1→4)-α-D-GlcNAc-diphosphodolichol + a dolichyl phosphate + H+  (cytosol)
   Genes: Ecto_sp2_M_contig443_10562_1

11. 2.7.8.15-RXN
   UDP-N-acetyl-α-D-glucosamine + a dolichyl phosphate → UMP + N-acetyl-α-D-glucosaminyl-diphosphodolichol  (cytosol)
   Genes: (Ecto_sp2_M_contig853_15542_1) or (Ecto_sp2_M_contig1768_4624_1) or (Ecto_sp2_M_contig2579_7170_1)

12. N,N'-diacetylchitobiosylpyrophosphoryldolichol synthase
   N-acetyl-α-D-glucosaminyl-diphosphodolichol + UDP-N-acetyl-α-D-glucosamine → N-acetyl-β-D-glucosaminyl-(1→4)-N-acetyl-α-D-glucosaminyl-diphosphodolichol + H+ + UDP  (cytosol)
   Genes: (Ecto_sp2_M_contig2415_6726_1) or (Ecto_sp2_M_contig4049_9999_1) or (Ecto_sp2_M_contig1513_3424_1) or (Ecto_sp2_M_contig26868_7423_1)

13. GDP-mannose-dolichol diphosphochitobiose mannosyltransferase
   GDP-α-D-mannose + N-acetyl-β-D-glucosaminyl-(1→4)-N-acetyl-α-D-glucosaminyl-diphosphodolichol → β-D-Man-(1→4)-β-D-GlcNAc-(1→4)-α-D-GlcNAc-diphosphodolichol + GDP + H+  (cytosol)
   Genes: Ecto_sp2_M_contig639_13259_1

14. ALG2 (gene name, ambiguous)
   GDP-α-D-mannose + β-D-Man-(1→4)-β-D-GlcNAc-(1→4)-α-D-GlcNAc-diphosphodolichol → α-D-Man-(1→3)-β-D-Man-(1→4)-β-D-GlcNAc-(1→4)-α-D-GlcNAc-diphosphodolichol + GDP + H+  (cytosol)
   Genes: (Ecto_sp2_M_contig9839_16710_1) or (Ecto_sp2_M_contig13613_2569_1) or (Ecto_sp2_M_contig14220_2951_1) or (Ecto_sp2_M_contig13195_2292_1)

15. ALG2 (gene name, ambiguous)
   α-D-Man-(1→3)-β-D-Man-(1→4)-β-D-GlcNAc-(1→4)-α-D-GlcNAc-diphosphodolichol + GDP-α-D-mannose → α-D-Man-(1→3)-[α-D-Man-(1→6)]-α-D-Man-(1→4)-β-D-GlcNAc-(1→4)-α-D-GlcNAc-diphosphodolichol + H+ + GDP  (cytosol)
   Genes: (Ecto_sp2_M_contig14220_2951_1) or (Ecto_sp2_M_contig13613_2569_1) or (Ecto_sp2_M_contig9839_16710_1) or (Ecto_sp2_M_contig13195_2292_1)

16. GDP-Man:Man3GlcNAc2-PP-Dol alpha-1,2-mannosyltransferase
   2 GDP-α-D-mannose + α-D-Man-(1→3)-[α-D-Man-(1→6)]-α-D-Man-(1→4)-β-D-GlcNAc-(1→4)-α-D-GlcNAc-diphosphodolichol → α-D-Man-(1→2)-α-D-Man-(1→2)-α-D-Man-(1→3)-[α-D-Man-(1→6)]-β-D-Man-(1→4)-β-D-GlcNAc-(1→4)-α-D-GlcNAc-diphosphodolichol + 2 GDP + 2 H+  (cytosol)
   Genes: (Ecto_sp2_M_contig8421_15429_1) or (Ecto_sp2_M_contig443_10562_1) or (Ecto_sp2_M_contig21977_6141_1)

Subsystem: protein N-glycosylation initial phase (eukaryotic)